Ectocarpus_Saccharina_orthofinder (natJimenez/eukaryo_methods): purine nucleobases degradation II (anaerobic)
Organism: an organism or community that the file does not name
10 reactions and 18 genes.

reaction | equation | compartment | EC | gene rule | PMID
guanine deaminase | H+ + H2O + guanine => ammonium + xanthine | cytosol | - | CBN79851.1 | -
xanthine:NAD+ oxidoreductase | H2O + xanthine + NAD+ <=> urate + NADH + H+ | cytosol | - | CBJ27196.1 and CBJ27195.1 | -
pyruvate oxidoreductase | pyruvate + coenzyme A + 2 an oxidized ferredoxin [iron-sulfur] cluster <=> acetyl-CoA + CO2 + 2 a reduced ferredoxin [iron-sulfur] cluster + H+ | cytosol | - | (CBN78566.1) or (CBN80033.1) or (CBJ28110.1) | -
phosphate acetyltransferase | phosphate + acetyl-CoA <=> acetyl phosphate + coenzyme A | cytosol | - | (CBJ30345.1) or (CBN78852.1) | -
L-serine ammonia-lyase | L-serine => 2-aminoprop-2-enoate + H2O | cytosol | - | (CBN79579.1) or (CBN77057.1) | -
Formate:NAD+ oxidoreductase | formate + NAD+ <=> CO2 + NADH | cytosol | - | CBJ48961.1 | -
formyltetrahydrofolate deformylase | an N10-formyl-tetrahydrofolate + H2O => a tetrahydrofolate + formate + H+ | cytosol | - | CBN74259.1 | -
5,10-methylenetetrahydrofolate:glycine hydroxymethyltransferase | a tetrahydrofolate + L-serine <=> glycine + a 5,10-methylene-tetrahydrofolate + H2O | cytosol | - | (CBN75596.1) or (CBN75444.1) | -
methylenetetrahydrofolate dehydrogenase (NADP+) | a 5,10-methylene-tetrahydrofolate + NADP+ <=> a 5,10-methenyltetrahydrofolate + NADPH | cytosol | - | (CBN75428.1) or (CBJ32057.1) or (CBN74902.1) or (CBN80167.1) | -
methenyltetrahydrofolate cyclohydrolase | a 5,10-methenyltetrahydrofolate + H2O <=> an N10-formyl-tetrahydrofolate + H+ | cytosol | - | (CBN75428.1) or (CBN74902.1) or (CBN80167.1) | -